Path2Models BMID000000141748: Geraniol degradation
Organism: Microbacterium testaceum (strain StLB037)
9 reactions and 4 genes.
The model assigns no subsystems; reactions are grouped by the KEGG pathway of their KEGG reaction, so a group may be only a fragment of its pathway. Arrows are two-way because the pipeline did not curate directions.

- CoA + 5-methyl-3-oxo-4-hexenoyl-CoA <-> acetyl-CoA(4-) + 3-methylbut-2-enoyl-CoA in the intracellular. 3-methylcrotonyl-CoA:acetyl-CoA C-acyltransferase (EC 2.3.1.16), encoded by MTES_3479. KEGG R08095.
- CoA + 7-methyl-3-oxooct-6-enoyl-CoA OK <-> acetyl-CoA(4-) + 5-methylhex-4-enoyl-CoA in the intracellular. 7-methyl-3-oxo-6-octenoyl-CoA:acetyl-CoA C-acyltransferase (EC 2.3.1.-, 2.3.1.16), encoded by MTES_3479. KEGG R08091.
- FADH2 + (2E)-5-methylhexa-2,4-dienoyl-CoA <-> 5-methylhex-4-enoyl-CoA + FAD in the intracellular. R08092 (EC 1.3.99.-), encoded by MTES_1934. KEGG R08092.
- H2O + (2E)-5-methylhexa-2,4-dienoyl-CoA <-> 3-hydroxy-5-methylhex-4-enoyl-CoA in the intracellular. 3-hydroxy-5-methylhex-4-enoyl-CoA hydro-lyase (EC 4.2.1.-, 4.2.1.17), encoded by MTES_1885. KEGG R08093.
- H2O + (R)-(+)-citronellal + NAD(+) <-> H(+) + H(+) + NADH(2-) + citronellate in the intracellular. R08087 (EC 1.2.1.-), encoded by MTES_1903. KEGG R08087.
- H2O + (S)-(-)-citronellal + NAD(+) <-> H(+) + H(+) + NADH(2-) + citronellate in the intracellular. R08096 (EC 1.2.1.-), encoded by MTES_1903. KEGG R08096.
- (R)-(+)-citronellol + NAD(+) <-> H(+) + NADH(2-) + (R)-(+)-citronellal in the intracellular. alcohol dehydrogenase [NAD(P)+] (EC 1.1.1.-), encoded by MTES_1903. KEGG R10125.
- H(+) + (R)-(+)-citronellal + NADPH <-> NADP(+) + (R)-(+)-citronellol in the intracellular. R08084 (EC 1.1.1.183), encoded by MTES_1903. KEGG R08084.
- H(+) + NADH(2-) + (S)-(-)-citronellal <-> NAD(+) + (S)-(-)-citronellol in the intracellular. alcohol dehydrogenase [NAD(P)+] (EC 1.1.1.-), encoded by MTES_1903. KEGG R10126.

Genes: MTES_3479, MTES_1934, MTES_1885, MTES_1903